Path2Models BMID000000140226: Biosynthesis of unsaturated fatty acids
Organism: Streptococcus sanguinis (strain SK36)
5 reactions and 5 genes.
The model assigns no subsystems; reactions are grouped by the KEGG pathway of their KEGG reaction, so a group may be only a fragment of its pathway. Arrows are two-way because the pipeline did not curate directions.

- H2O + (2E)-Octadecenoyl-[acp] <-> 3-Hydroxyoctadecanoyl-[acp] in the intracellular. R07764 (EC 4.2.1.134), encoded by SSA_1933.
- H(+) + 3-Oxostearoyl-[acp] + NADPH <-> 3-Hydroxyoctadecanoyl-[acp] + NADP(+) in the intracellular. R07763 (EC 1.1.1.100), encoded by SSA_1650 or SSA_1936.
- H(+) + 3-oxooctadecanoyl-CoA(4-) + NADPH <-> 3-hydroxyoctadecanoyl-CoA(4-) + NADP(+) in the intracellular. R07759 (EC 1.1.1.-, 1.1.1.211, 1.1.1.330), encoded by SSA_1650 or SSA_1936.
- CO(2) + 3-Oxostearoyl-[acp] + holo-[acyl-carrier protein] <-> carboxyacetyl-[acyl-carrier protein] + palmitoyl-[acyl-carrier protein] in the intracellular. R07762 (EC 2.3.1.179, 2.3.1.199, 2.3.1.41), encoded by SSA_1935.
- H(+) + NADH(2-) + (2E)-Octadecenoyl-[acp] <-> Octadecanoyl-[acyl-carrier protein] + NAD(+) in the intracellular. R07765 (EC 1.3.1.93), encoded by SSA_1938.